One subsystem of KBase model GCF_001499615.1, a genome-scale metabolic model of Acetobacter senegalensis: 18 reactions and 10 genes.
The model file names no subsystems; reactions are grouped by the subsystem or pathway that their identifiers have in BiGG, VMH, KEGG or MetaCyc, so a group may be only a fragment of its pathway.

- H2O + Phosphoenolpyruvate + D-Arabinose5-phosphate => Phosphate + 3-Deoxy-D-manno-octulosonate8-phosphate in the cytosol. phosphoenolpyruvate:D-arabinose-5-phosphate C-(1-carboxyvinyl)transferase (phosphate-hydrolysing, 2-carboxy-2-oxoethyl-forming) (EC 2.5.1.55, 4.1.2.16), encoded by kdsA [ASN_RS16915]. KEGG R03254.
- H2O + 3-Deoxy-D-manno-octulosonate8-phosphate => Phosphate + KDO in the cytosol. 3-Deoxy-D-manno-octulosonate-8-phosphate 8-phosphohydrolase (EC 3.1.3.45), no gene assigned. KEGG R03350.
- CTP + KDO => PPi + H+ + CMP-KDO in the cytosol. CTP:3-deoxy-D-manno-octulosonate cytidylyltransferase (EC 2.7.7.38), encoded by ASN_RS17115. KEGG R03351.
- CMP-KDO + KDO-lipid IV(A) <=> CMP + H+ + kdo2-lipid iva in the cytosol. CMP-3-deoxy-D-manno-oct-2-ulosonate:(KDO)-lipid IVA 3-deoxy-D-manno-oct-2-ulosonate transferase (EC 2.4.99.13), encoded by ASN_RS17215. KEGG R06285.
- kdo2-lipid iva + Dodecanoyl-ACP => Lauroyl-KDO2-lipid IV(A) + ACP in the cytosol. Endotoxin Synthesis (lauroyl transferase) (EC 2.3.1.-, 2.3.1.241), encoded by ASN_RS17205. KEGG R05146.
- Lauroyl-KDO2-lipid IV(A) + Myristoyl-ACP => kdo2-lipid a + ACP in the cytosol. Endotoxin Synthesis (myristoyl transferase) (EC 2.3.1.-), no gene assigned. KEGG R05075.
- CMP-KDO + Lipid IV(A) <=> CMP + H+ + KDO-lipid IV(A) in the cytosol. CMP-3-deoxy-D-manno-oct-2-ulosonate:lipid IVA 3-deoxy-D-manno-oct-2-ulosonate transferase (EC 2.4.99.12), encoded by ASN_RS17215. KEGG R04658.
- UDP-N-acetylglucosamine + H+ + HMA => UDP-3-O-(beta-hydroxymyristoyl)-N-acetylglucosamine + ACP in the cytosol. (R)-3-Hydroxytetradecanoly-[acyl-carrier-protein]:UDP-N-acetyl-glucosamine 3-O-(3-hydroxytetradecanoyl)transferase (EC 2.3.1.129), encoded by lpxA [ASN_RS13115]. KEGG R04567.
- H2O + UDP-3-O-(beta-hydroxymyristoyl)-N-acetylglucosamine <=> Acetate + UDP-3-O-(beta-hydroxymyristoyl)-D-glucosamine in the cytosol. UDP-3-O-[(3R)-3-hydroxymyristoyl]-N-acetylglucosamine amidohydrolase (EC 3.5.1.108), encoded by lpxC [ASN_RS02470]. KEGG R04587.
- UDP-3-O-(beta-hydroxymyristoyl)-D-glucosamine + HMA => UDP-2,3-bis(3-hydroxytetradecanoyl)glucosamine + ACP in the cytosol. (3R)-3-hydroxymyristoyl-[acyl-carrier protein]:UDP-3-O-[(3R)-3-hydroxymyristoyl]-alpha-D-glucosamine N-acetyltransferase (EC 2.3.1.191), encoded by lpxD [ASN_RS13105]. KEGG R04550.
- UDP-2,3-bis(3-hydroxytetradecanoyl)glucosamine + Lipid X <=> UDP + Lipid A disaccharide in the cytosol. UDP-2,3-bis(3-hydroxytetradecanoyl)glucosamine:2,3-bis-(3-hydroxytetradecanoyl)-alpha-D-glucosaminyl-1-phosphate 2,3-bis(3-hydroxytetradecanoyl)-glucosaminyltransferase (EC 2.4.1.182), encoded by lpxB [ASN_RS13680]. KEGG R04606.
- ATP + Lipid A disaccharide <=> ADP + H+ + Lipid IV(A) in the cytosol. ATP:2,3,2',3'-tetrakis(3-hydroxytetradecanoyl)-D-glucosaminyl-beta-D-1,6-glucosaminyl-alpha-phosphate 4-O'-phosphotransferase (EC 2.7.1.130), encoded by lpxK [ASN_RS17210]. KEGG R04657.
- H2O + UDP-2,3-bis(3-hydroxytetradecanoyl)glucosamine => 2 H+ + UMP + Lipid X in the cytosol. UDP-2,3-bis[(3R)-3-hydroxymyristoyl]-alpha-D-glucosamine 2,3-bis[(3R)-3-hydroxymyristoyl]-beta-D-glucosaminyl 1-phosphate phosphohydrolase (EC 3.6.1.54), no gene assigned. KEGG R04549.
- Sedoheptulose7-phosphate => D-Glycero-D-manno-heptose7-phosphate in the cytosol. D-glycero-beta-D-manno-heptose-7-phosphate aldose-ketose-isomerase (EC 5.3.1.28), no gene assigned. KEGG R09768.
- ATP + D-Glycero-D-manno-heptose7-phosphate => ADP + H+ + D-Glycero-D-manno-heptose1-7-bisphosphate in the cytosol. ATP:D-glycero-beta-D-manno-heptose 7-phosphate 1-phosphotransferase (EC 2.7.1.167), no gene assigned. KEGG R05646.
- H2O + D-Glycero-D-manno-heptose1-7-bisphosphate => Phosphate + D-Glycero-D-manno-heptose1-phosphate in the cytosol. D-glycero-beta-D-manno-heptose 1,7-bisphosphate 7-phosphohydrolase (EC 3.1.3.82), no gene assigned. KEGG R05647.
- ATP + D-Glycero-D-manno-heptose1-phosphate => PPi + ADP-D-glycero-D-manno-heptose in the cytosol. ATP:D-glycero-beta-D-manno-heptose 1-phosphate adenylyltransferase (EC 2.7.7.70), no gene assigned. KEGG R05644.
- ADP-D-glycero-D-manno-heptose <=> ADP-L-glycero-D-manno-heptose in the cytosol. ADP-D-glycero-D-manno-heptose 6-epimerase (EC 5.1.3.20), encoded by rfaD [ASN_RS12330]. KEGG R05176.

Subsystem: Lipopolysaccharide biosynthesis